One subsystem of output (mishakula-group/BioEMMA_article), a genome-scale metabolic model of an organism or community that the file does not name: 3 reactions and 1 gene.

- S-Adenosyl-L-methionine + Demethylphylloquinone => H+ + S-Adenosyl-homocysteine + Vitamin K1 in the cytosol. rxn04674 (EC 2.1.1.163), encoded by BJKHBEAE_03108.
- S-Adenosyl-L-methionine + 2-Demethylmenaquinol 8 => H+ + S-Adenosyl-homocysteine + Menaquinol 8 in the cytosol. S-adenosylmethione:2-demthylmenaquinole methyltransferase (menaquinone 8) (EC 2.1.1.163), encoded by BJKHBEAE_03108.
- S-Adenosyl-L-methionine + 2-[(2E,6E,10E,14E,18E)-3,7,11,15,19,23-hexamethyltetracosa-2,6,10,14,18,22-hexaen-1-yl]naphthalene-1,4-diol => H+ + S-Adenosyl-homocysteine + Menaquinol6 in the cytosol. RXN-9220 (EC 2.1.1.163), encoded by BJKHBEAE_03108.

Subsystem: menaquinol-6 biosynthesis